Pathway: Phosphotransferase system (PTS) - Clostridium botulinum F 230613
KEGG pathway cbm02060
Organism: Clostridium botulinum F 230613 (Prokaryotes > Bacteria > Clostridia > Clostridium)
The steps and any description are KEGG's general ones. This genome's genes are matched to them by orthology.
Class: Environmental Information Processing > Membrane transport

## Interactions and regulation (reference wiring, genes placed by orthology)
- Key: -> activation, -| inhibition, => induced expression, =| repressed expression, --- binding, -+- dissociation, ..> indirect effect, -/- lost interaction, ... state change.
- ptsI -> ptsH (phosphorylation)
- ptsH -> ptbA/CBF_0320 [crr]/CBF_0331 [crr]; nagE; the complex of CBF_0309 [malX]/CBF_0329 [malX] + ptbA/CBF_0320 [crr]/CBF_0331 [crr]; CBF_1420 [scrA]; CBF_0699 [bglF]/CBF_0933 [bglF]/CBF_2895 [bglF]; the complex of CBF_2039 [treB] + ptbA/CBF_0320 [crr]/CBF_0331 [crr]; the complex of CBF_3517 [celB] + CBF_3515 [celA] + CBF_3514 [celC]; the complex of CBF_3581 [srlE] + CBF_3580 [srlB] + CBF_3582 [srlA]; the complex of CBF_2181 [ulaA] + CBF_2183 [ulaC] + CBF_2182 [ulaB]; CBF_2796 [ptsG] (phosphorylation)
- ptbA/CBF_0320 [crr]/CBF_0331 [crr] is linked to D-Glucose 6-phosphate (relation type not given)
- CBF_2796 [ptsG] is linked to D-Glucose 6-phosphate (relation type not given)
- nagE is linked to N-Acetyl-D-glucosamine 6-phosphate (relation type not given)
- The complex of CBF_0309 [malX]/CBF_0329 [malX] + ptbA/CBF_0320 [crr]/CBF_0331 [crr] is linked to Maltose 6'-phosphate/D-Glucose 6-phosphate (relation type not given)
- CBF_0699 [bglF]/CBF_0933 [bglF]/CBF_2895 [bglF] is linked to Arbutin 6-phosphate/Salicin 6-phosphate (relation type not given)
- CBF_1420 [scrA] is linked to Sucrose 6-phosphate (relation type not given)
- ptbA/CBF_0320 [crr]/CBF_0331 [crr] is linked to Arbutin 6-phosphate/Salicin 6-phosphate/6-Phospho-beta-D-glucosyl-(1,4)-D-glucose (relation type not given)
- ptbA/CBF_0320 [crr]/CBF_0331 [crr] is linked to N-Acetylmuramic acid 6-phosphate (relation type not given)
- The complex of CBF_2039 [treB] + ptbA/CBF_0320 [crr]/CBF_0331 [crr] is linked to alpha,alpha'-Trehalose 6-phosphate (relation type not given)
- The complex of CBF_3581 [srlE] + CBF_3580 [srlB] + CBF_3582 [srlA] is linked to Sorbitol 6-phosphate (relation type not given)
- The complex of CBF_2181 [ulaA] + CBF_2183 [ulaC] + CBF_2182 [ulaB] is linked to L-Ascorbate 6-phosphate (relation type not given)
- The complex of CBF_3517 [celB] + CBF_3515 [celA] + CBF_3514 [celC] is linked to N,N'-Diacetylchitobiose 6'-phosphate/6-Phospho-beta-D-glucosyl-(1,4)-D-glucose (relation type not given)
- ptsH -> CBF_2044 [fruA] (phosphorylation)
- D-Glucose is linked to ptbA/CBF_0320 [crr]/CBF_0331 [crr] (relation type not given)
- CBF_1740 [fruK] is linked to beta-D-Fructose 1,6-bisphosphate (relation type not given)
- N-Acetyl-D-glucosamine is linked to nagE (relation type not given)
- Maltose/D-Glucose is linked to the complex of CBF_0309 [malX]/CBF_0329 [malX] + ptbA/CBF_0320 [crr]/CBF_0331 [crr] (relation type not given)
- D-Glucose/D-Glucoside is linked to CBF_2796 [ptsG] (relation type not given)
- Sucrose is linked to CBF_1420 [scrA] (relation type not given)
- Arbutin/Salicin is linked to CBF_0699 [bglF]/CBF_0933 [bglF]/CBF_2895 [bglF] (relation type not given)
- Arbutin/Salicin/Cellobiose is linked to ptbA/CBF_0320 [crr]/CBF_0331 [crr] (relation type not given)
- alpha,alpha-Trehalose is linked to the complex of CBF_2039 [treB] + ptbA/CBF_0320 [crr]/CBF_0331 [crr] (relation type not given)
- N-Acetylmuramate is linked to ptbA/CBF_0320 [crr]/CBF_0331 [crr] (relation type not given)
- D-Sorbitol is linked to the complex of CBF_3581 [srlE] + CBF_3580 [srlB] + CBF_3582 [srlA] (relation type not given)
- Ascorbate is linked to the complex of CBF_2181 [ulaA] + CBF_2183 [ulaC] + CBF_2182 [ulaB] (relation type not given)
- Cellobiose/Chitobiose is linked to the complex of CBF_3517 [celB] + CBF_3515 [celA] + CBF_3514 [celC] (relation type not given)

## Genes
- ptsI (CBF_3605): phosphoenolpyruvate-protein phosphotransferase [K08483; EC 2.7.3.9]
- ptsH (CBF_2443): phosphocarrier protein HPr [K02784]
- CBF_2796: PTS system, glucose family, IIABC component [K20118; EC 2.7.1.199]
- CBF_0320: PTS system, glucose/glucoside family, IIA component [K02777; EC 2.7.1.-]
- CBF_0331: PTS system, glucose/maltose-specific, IIA component [K02777; EC 2.7.1.-]
- ptbA (CBF_2882): PTS system, glucose subfamily, IIA component [K02777; EC 2.7.1.-]
- nagE (CBF_2883): PTS system, N-acetylglucosamine-specific, IIBC component [K02804; EC 2.7.1.193]
- CBF_0309: PTS system, maltose/glucose-specfic, IIBC component [K02791; EC 2.7.1.199, 2.7.1.208]
- CBF_0329: PTS system, glucose/maltose-specfic, IIBC component [K02791; EC 2.7.1.199, 2.7.1.208]
- CBF_1667: PTS system, glucose/glucoside family, IIBC component [K20108; EC 2.7.1.208]
- CBF_1420: phosphotransferase system domain protein [K02810; EC 2.7.1.211]
- CBF_0699: PTS system, beta-glucoside-specific, IIABC component [K02757; EC 2.7.1.-]
- CBF_0933: PTS system, beta-glucoside-specific, IIABC component [K02757; EC 2.7.1.-]
- CBF_2895: PTS system, beta-glucoside-specific family, IIABC component [K02757; EC 2.7.1.-]
- CBF_0318: PTS system, glucose/glucoside family, IIBC component [K02750; EC 2.7.1.208, 2.7.1.-]
- CBF_2039: PTS system, trehalose-specific IIBC component [K02819; EC 2.7.1.201]
- CBF_3514: PTS system, lactose/cellobiose-specific family, IIA component [K02759; EC 2.7.1.196, 2.7.1.205]
- CBF_3515: PTS system, lactose/cellobiose-specific family, IIB component [K02760; EC 2.7.1.196, 2.7.1.205]
- CBF_3517: PTS system, lactose/cellobiose family, IIC component [K02761]
- CBF_3580: PTS system, glucitol/sorbitol-specific IIA component [K02781; EC 2.7.1.198]
- CBF_3581: PTS system, glucitol/sorbitol-specific, IIBC component [K02782; EC 2.7.1.198]
- CBF_3582: PTS system, glucitol/sorbitol-specific, IIC component [K02783]
- CBF_2183: putative PTS system, L-ascorbate family, IIA component [K02821; EC 2.7.1.194]
- CBF_2182: putative PTS system, L-Ascorbate family, IIB component [K02822; EC 2.7.1.194]
- CBF_2181: putative PTS system, L-ascorbate family, IIC component [K03475]
- CBF_2044: PTS system, fructose family, IIBC component [K02770; EC 2.7.1.202]
- CBF_1740: fructose-1-phosphate kinase [K00882; EC 2.7.1.56]
